Sulfur metabolism in Escherichia coli H736
Subsystem of AGORA2 Escherichia coli H736, a genome-scale metabolic model of Escherichia coli H736, version 2.01. It holds 13 reactions and 20 genes.

1. S-Alkyl-L-cysteine S-oxide alkyl-sulfenate-lyase
   S-Alkyl-L-cysteine S-oxide ⇌ 2-aminoacrylic acid + Alkyl sulfenate  (cytosol)
   Genes: ECHG_RS06190

2. Adenosine phosphosulfate reductase (Menaquinol), EC 1.8.4.8
   Menaquinol 8 + Phosphoadenosine phosphosulfate → 2 proton + Menaquinone 8 + adenosine 3,5-bismonophosphate(4-) + Sulfite  (cytosol)
   Genes: 656414.3.3192_12.peg

3. sulfite reductase (NADPH2), EC 1.8.1.2
   5 proton + 3 Nicotinamide adenine dinucleotide phosphate - reduced + Sulfite → 3 Water + Hydrogen sulfide + 3 Nicotinamide adenine dinucleotide phosphate  (cytosol)
   Genes: 656414.3.3193_14.peg or 656414.3.3194_15.peg

4. Thiosulfate thiol sulfurtransferase
   2 Reduced glutathione + thiosulfate(2-) ⇌ Oxidized glutathione + Hydrogen sulfide + Sulfite  (cytosol)
   Genes: WP_000577988.1
   MetaNetX MNXR84885

5. Thiosulfate Sulfurtransferase, EC 2.8.1.1
   hydrogen cyanide + thiosulfate(2-) ⇌ proton + Sulfite + thiocyanate  (cytosol)
   Genes: ECHG_RS04190
   MetaNetX MNXR68599

6. thiol-containing-reductant:hydroperoxide oxidoreductase
   2 Aryl thiol + Hydroperoxide ⇌ Water + alcohol + Oxidized thiol-containing reductant (R-S-S-R)  (cytosol)
   Genes: WP_001068682.1

7. S-Methyl-3-phospho-1-thio-D-glycerate phosphohydrolase
   Water + S-Methyl-3-phospho-1-thio-D-glycerate ⇌ proton + S-Methyl-1-thio-D-glycerate + hydrogenphosphate  (cytosol)
   Genes: ECHG_RS04375 or WP_001031729.1

8. Sulfoacetaldehyde acetyltransferase, EC 2.3.3.15
   hydrogenphosphate + Sulfoacetaldehyde → Acetyl phosphate + proton + Sulfite  (cytosol)
   Genes: WP_001285927.1 or ECHG_RS19375

9. Sulfate adenyltransferase, EC 2.7.7.4
   ATP + GTP + Water + sulfate → 5-adenylyl sulfate(2-) + GDP + hydrogenphosphate + Diphosphate  (cytosol)
   Genes: (ECHG_RS07425 or WP_000372108.1) and ECHG_RS07430
   MetaNetX MNXR69878

10. Taurine dioxygenase, EC 1.14.11.17
   2-Oxoglutarate + O2 + Taurine → Aminoacetaldehyde + Carbon dioxide + proton + Sulfite + Succinate  (cytosol)
   Genes: ECHG_RS19215
   MetaNetX MNXR69939

11. FMN-dependent monooxygenase taurine
   Reduced FMN + O2 + Taurine → Aminoacetaldehyde + FMN + Water + proton + Sulfite  (cytosol)
   Genes: ECHG_RS16465 or WP_000056006.1
   MetaNetX MNXR82821

12. AMP,sulfite:thioredoxin-disulfide oxidoreductase(adenosine-5-phosphosulfate-forming), EC 1.8.4.10
   Water + Phosphoadenosine phosphosulfate + Reduced thioredoxin → AMP + 2 proton + hydrogenphosphate + Sulfite + Oxidized thioredoxin  (cytosol)
   Genes: unknown gene and ECHG_RS07400
   MetaNetX MNXR81713

13. Thioredoxin reductase (EC 1.8.1.9)
   proton + Nicotinamide adenine dinucleotide phosphate - reduced + Oxidized thioredoxin ⇌ Nicotinamide adenine dinucleotide phosphate + Reduced thioredoxin  (cytosol)
   Genes: ECHG_RS16715 or WP_000537418.1
   MetaNetX MNXR84310